Cardiolipin Biosynthesis CL(i-12:0/13:0/a-13:0/24:0) (SMP0669769)

Organism: Rattus norvegicus
Category: Metabolite Pathway / Metabolic
Propagated by homology from SMP0228064

Description
Cardiolipin (CL) is an important component of the inner mitochondrial membrane where it constitutes about 20% of the total lipid composition. It is essential for the optimal function of numerous enzymes that are involved in mitochondrial energy metabolism (Wikipedia). Cardiolipin biosynthesis occurs mainly in the mitochondria, but there also exists an alternative synthesis route for CDP-diacylglycerol that takes place in the endoplasmic reticulum. This second route may supplement this pathway. All membrane-localized enzymes are coloured dark green in the image. First, dihydroxyacetone phosphate (or glycerone phosphate) from glycolysis is used by the cytosolic enzyme glycerol-3-phosphate dehydrogenase [NAD(+)] to synthesize sn-glycerol 3-phosphate. Second, the mitochondrial outer membrane enzyme glycerol-3-phosphate acyltransferase esterifies an acyl-group to the sn-1 position of sn-glycerol 3-phosphate to form 1-acyl-sn-glycerol 3-phosphate (lysophosphatidic acid or LPA). Third, the enzyme 1-acyl-sn-glycerol-3-phosphate acyltransferase converts LPA into phosphatidic acid (PA or 1,2-diacyl-sn-glycerol 3-phosphate) by esterifying an acyl-group to the sn-2 position of the glycerol backbone. PA is then transferred to the inner mitochondrial membrane to continue cardiolipin synthesis. Fourth, magnesium-dependent phosphatidate cytidylyltransferase catalyzes the conversion of PA into CDP-diacylglycerol. Fifth, CDP-diacylglycerol--glycerol-3-phosphate 3-phosphatidyltransferase synthesizes phosphatidylglycerophosphate (PGP). Sixth, phosphatidylglycerophosphatase and protein-tyrosine phosphatase dephosphorylates PGP to form phosphatidylglycerol (PG). Last, cardiolipin synthase catalyzes the synthesis of cardiolipin by transferring a phosphatidyl group from a second CDP-diacylglycerol to PG. It requires a divalent metal cation cofactor.

References
PMID 15057822, PMID 22673903, PMID 15489334, PMID 15632090